A KEGG organism pathway
Organism: Humisphaera borealis (Prokaryotes > Bacteria > Planctomycetota > Humisphaera) (part 3 of 3)
Derived from the reference map by orthology, which does not show that the pathway is active here.

Further reactions:
Phosphatidylcholine <=> (9Z,12Z,15Z)-Octadecatrienoic acid. Phosphatidylcholine + H2O <=> 2-Acyl-sn-glycero-3-phosphocholine + (9Z,12Z,15Z)-Octadecatrienoic acid (R07860, EC 3.1.1.32). Catalysed by phospholipase A1/A2: IPV69_10435.
Phosphatidylethanolamine <=> Phosphatidyl-N-methylethanolamine. S-Adenosyl-L-methionine + Phosphatidylethanolamine <=> S-Adenosyl-L-homocysteine + Phosphatidyl-N-methylethanolamine (R02056, EC 2.1.1.17). Catalysed by phosphatidylethanolamine/phosphatidyl-N-methylethanolamine N-methyltransferase: IPV69_05445, IPV69_10975.
Phosphatidyl-N-methylethanolamine <=> Phosphatidyl-N-dimethylethanolamine. S-Adenosyl-L-methionine + Phosphatidyl-N-methylethanolamine <=> S-Adenosyl-L-homocysteine + Phosphatidyl-N-dimethylethanolamine (R03424, EC 2.1.1.71). Catalysed by phosphatidylethanolamine/phosphatidyl-N-methylethanolamine N-methyltransferase: IPV69_05445, IPV69_10975.
Phosphatidyl-N-dimethylethanolamine <=> Phosphatidylcholine. S-Adenosyl-L-methionine + Phosphatidyl-N-dimethylethanolamine <=> S-Adenosyl-L-homocysteine + Phosphatidylcholine (R01320, EC 2.1.1.71). Catalysed by phosphatidylethanolamine/phosphatidyl-N-methylethanolamine N-methyltransferase: IPV69_05445, IPV69_10975.
ADP <=> ATP. ATP + NDP <=> ADP + Nucleoside triphosphate (R00331, EC 2.7.4.6). Catalysed by nucleoside-diphosphate kinase: ndk (IPV69_25120).
L-Ornithine <=> L-Glutamate 5-semialdehyde. L-Ornithine + 2-Oxoglutarate <=> L-Glutamate 5-semialdehyde + L-Glutamate (R00667, EC 2.6.1.13). Catalysed by ornithine--oxo-acid transaminase: IPV69_24960.
L-Glutamate 5-semialdehyde <=> L-Glutamyl 5-phosphate. L-Glutamate 5-semialdehyde + Orthophosphate + NADP+ <=> L-Glutamyl 5-phosphate + NADPH + H+ (R03313, EC 1.2.1.41). Catalysed by glutamate-5-semialdehyde dehydrogenase: IPV69_09885.
N-Acetyl-L-glutamate 5-semialdehyde <=> N-Acetyl-L-glutamate 5-phosphate. N-Acetyl-L-glutamate 5-semialdehyde + Orthophosphate + NADP+ <=> N-Acetyl-L-glutamate 5-phosphate + NADPH + H+ (R03443, EC 1.2.1.38). Catalysed by N-acetyl-gamma-glutamyl-phosphate reductase: IPV69_19300.
sn-Glycerol 3-phosphate <=> Glycerone phosphate. sn-Glycerol 3-phosphate + NAD+ <=> Glycerone phosphate + NADH + H+ (R00842, EC 1.1.1.94). Catalysed by glycerol-3-phosphate dehydrogenase (NAD(P)+): IPV69_14450.
sn-Glycerol 3-phosphate <=> Glycerone phosphate. sn-Glycerol 3-phosphate + NADP+ <=> Glycerone phosphate + NADPH + H+ (R00844, EC 1.1.1.94). Catalysed by glycerol-3-phosphate dehydrogenase (NAD(P)+): IPV69_14450.
sn-Glycerol 3-phosphate <=> 1-Acyl-sn-glycerol 3-phosphate. Acyl phosphate + sn-Glycerol 3-phosphate <=> 1-Acyl-sn-glycerol 3-phosphate + Orthophosphate (R12241, EC 2.3.1.275). Catalysed by acyl phosphate:glycerol-3-phosphate acyltransferase: plsY (IPV69_15480).
D-Ribulose 5-phosphate <=> D-Xylulose 5-phosphate (R01529, EC 5.1.3.1). Catalysed by ribulose-phosphate 3-epimerase: rpe (IPV69_11325).
2-Polyprenyl-6-methoxy-1,4-benzoquinone <=> 2-Polyprenyl-3-methyl-6-methoxy-1,4-benzoquinone. 2-Polyprenyl-6-methoxy-1,4-benzoquinone + S-Adenosyl-L-methionine <=> 2-Polyprenyl-3-methyl-6-methoxy-1,4-benzoquinone + S-Adenosyl-L-homocysteine (R08774). Catalysed by demethylmenaquinone methyltransferase / 2-methoxy-6-polyprenyl-1,4-benzoquinol methylase: IPV69_10790, IPV69_16565.
D-Fructose 6-phosphate <=> D-Fructose 1,6-bisphosphate. ATP + D-Fructose 6-phosphate <=> ADP + D-Fructose 1,6-bisphosphate (R00756, EC 2.7.1.11). Catalysed by ATP-dependent phosphofructokinase / diphosphate-dependent phosphofructokinase: IPV69_24310.
D-Fructose 1,6-bisphosphate <=> Glycerone phosphate + D-Glyceraldehyde 3-phosphate (R01068, EC 4.1.2.13). Catalysed by fructose-bisphosphate aldolase, class II: IPV69_26350; fructose-bisphosphate aldolase, class I: IPV69_08100.
D-Glyceraldehyde 3-phosphate <=> Glycerone phosphate (R01015, EC 5.3.1.1). Catalysed by triosephosphate isomerase (TIM): IPV69_21970.
D-Glyceraldehyde 3-phosphate <=> 3-Phospho-D-glyceroyl phosphate. D-Glyceraldehyde 3-phosphate + Orthophosphate + NAD+ <=> 3-Phospho-D-glyceroyl phosphate + NADH + H+ (R01061, EC 1.2.1.12). Catalysed by glyceraldehyde 3-phosphate dehydrogenase (phosphorylating): gap (IPV69_22255).
D-Ribose 5-phosphate <=> 5-Phospho-alpha-D-ribose 1-diphosphate. ATP + D-Ribose 5-phosphate <=> AMP + 5-Phospho-alpha-D-ribose 1-diphosphate (R01049, EC 2.7.6.1). Catalysed by ribose-phosphate pyrophosphokinase: IPV69_16420.
D-Ribose 5-phosphate <=> D-Ribulose 5-phosphate (R01056, EC 5.3.1.6). Catalysed by ribose 5-phosphate isomerase A: rpiA (IPV69_23080); ribose 5-phosphate isomerase B: rpiB (IPV69_12160).
D-Glyceraldehyde 3-phosphate + Sedoheptulose 7-phosphate <=> D-Erythrose 4-phosphate + D-Fructose 6-phosphate. Sedoheptulose 7-phosphate + D-Glyceraldehyde 3-phosphate <=> D-Erythrose 4-phosphate + D-Fructose 6-phosphate (R08575, EC 2.2.1.2). Catalysed by transaldolase: IPV69_10355, IPV69_14410.
D-Fructose 6-phosphate <=> D-Fructose 1,6-bisphosphate. D-Fructose 1,6-bisphosphate + H2O <=> D-Fructose 6-phosphate + Orthophosphate (R00762, EC 3.1.3.11). Catalysed by fructose-1,6-bisphosphatase III: IPV69_14570.
D-Fructose 6-phosphate <=> D-Fructose 1,6-bisphosphate. Diphosphate + D-Fructose 6-phosphate <=> Orthophosphate + D-Fructose 1,6-bisphosphate (R00764, EC 2.7.1.90). Catalysed by ATP-dependent phosphofructokinase / diphosphate-dependent phosphofructokinase: IPV69_24310.
L-2-Aminoadipate <=> 2-Oxoadipate. L-2-Aminoadipate + 2-Oxoglutarate <=> 2-Oxoadipate + L-Glutamate (R01939, EC 2.6.1.39). Catalysed by 2-aminoadipate transaminase: IPV69_14505.
2-Oxoadipate <=> Glutaryl-CoA. 2-Oxoadipate + CoA + NAD+ <=> Glutaryl-CoA + CO2 + NADH + H+ (R01933, EC 1.2.1.-). Catalysed by dihydrolipoyl dehydrogenase: lpdA; 2-oxoglutarate dehydrogenase E2 component (dihydrolipoamide succinyltransferase): odhB.
Deacetylcephalosporin C <=> Cephalosporin C. Cephalosporin C + H2O <=> Deacetylcephalosporin C + Acetate (R03062, EC 3.1.1.41). Catalysed by cephalosporin-C deacetylase: IPV69_23205.
Indole <=> L-Tryptophan. L-Serine + Indole <=> L-Tryptophan + H2O (R00674, EC 4.2.1.20). Catalysed by tryptophan synthase alpha chain: IPV69_03355; tryptophan synthase beta chain: trpB.
Shikimate <=> 3-Dehydroshikimate. Shikimate + PQQ <=> 3-Dehydroshikimate + PQQH2 (R02415, EC 1.1.5.8). Catalysed by quinate dehydrogenase (quinone): IPV69_01825.
Urea <=> Urea-1-carboxylate. ATP + Urea + HCO3- <=> ADP + Orthophosphate + Urea-1-carboxylate (R00774, EC 6.3.4.6). Catalysed by urea/guanidine carboxylase: uca (IPV69_05590).
Urea-1-carboxylate <=> CO2. Urea-1-carboxylate + H2O <=> 2 CO2 + 2 Ammonia (R00005, EC 3.5.1.54). Catalysed by allophanate hydrolase: atzF (IPV69_05620).
L-Arginine <=> Agmatine. L-Arginine <=> Agmatine + CO2 (R00566, EC 4.1.1.19). Catalysed by arginine decarboxylase: speA (IPV69_10215).
Agmatine <=> N-Carbamoylputrescine. Agmatine + H2O <=> N-Carbamoylputrescine + Ammonia (R01416, EC 3.5.3.12). Catalysed by agmatine deiminase: IPV69_10210.
Prephenate <=> 3-(4-Hydroxyphenyl)pyruvate. Prephenate + NAD+ <=> 3-(4-Hydroxyphenyl)pyruvate + CO2 + NADH + H+ (R01728, EC 1.3.1.12). Catalysed by prephenate dehydrogenase: IPV69_08795.
Isocitrate <=> 2-Oxoglutarate. Isocitrate + NAD+ <=> 2-Oxoglutarate + CO2 + NADH + H+ (R00709, EC 1.1.1.41). Catalysed by isocitrate dehydrogenase (NAD+): IPV69_00945.
Isocitrate <=> Oxalosuccinate. Isocitrate + NADP+ <=> Oxalosuccinate + NADPH + H+ (R01899, EC 1.1.1.42). Catalysed by isocitrate dehydrogenase: icd (IPV69_21210).
Oxalosuccinate <=> 2-Oxoglutarate. Oxalosuccinate <=> 2-Oxoglutarate + CO2 (R00268, EC 1.1.1.42). Catalysed by isocitrate dehydrogenase: icd.
(S)-Malate <=> Fumarate. (S)-Malate <=> Fumarate + H2O (R01082, EC 4.2.1.2). Catalysed by fumarate hydratase, class II: IPV69_23225.
D-Glucose 1-phosphate <=> alpha-D-Glucose 6-phosphate (R00959, EC 5.4.2.2). Catalysed by phosphoglucomutase: pgm (IPV69_05025).
alpha-D-Glucose 6-phosphate <=> beta-D-Glucose 6-phosphate (R02739, EC 5.1.3.15, 5.3.1.9). Catalysed by glucose-6-phosphate 1-epimerase: IPV69_18615; glucose-6-phosphate isomerase: pgi (IPV69_11705).
beta-D-Glucose 6-phosphate <=> D-Glucono-1,5-lactone 6-phosphate. beta-D-Glucose 6-phosphate + NADP+ <=> D-Glucono-1,5-lactone 6-phosphate + NADPH + H+ (R02736, EC 1.1.1.363, 1.1.1.49). Catalysed by glucose-6-phosphate 1-dehydrogenase: zwf (IPV69_12800).
D-Glucono-1,5-lactone 6-phosphate <=> 6-Phospho-D-gluconate. D-Glucono-1,5-lactone 6-phosphate + H2O <=> 6-Phospho-D-gluconate (R02035, EC 3.1.1.31). Catalysed by 6-phosphogluconolactonase: pgl (IPV69_05450); 6-phosphogluconolactonase: IPV69_08490, IPV69_10560.
6-Phospho-D-gluconate <=> D-Ribulose 5-phosphate. 6-Phospho-D-gluconate + NADP+ <=> D-Ribulose 5-phosphate + CO2 + NADPH + H+ (R01528, EC 1.1.1.44). Catalysed by 6-phosphogluconate dehydrogenase: gndA (IPV69_06510).
6-Phospho-D-gluconate <=> D-Ribulose 5-phosphate. 6-Phospho-D-gluconate + NAD+ <=> D-Ribulose 5-phosphate + CO2 + NADH + H+ (R10221, EC 1.1.1.343). Catalysed by 6-phosphogluconate dehydrogenase: gndA.
beta-D-Glucose 6-phosphate <=> D-Glucono-1,5-lactone 6-phosphate. beta-D-Glucose 6-phosphate + NAD+ <=> D-Glucono-1,5-lactone 6-phosphate + NADH + H+ (R10907, EC 1.1.1.363, 1.1.1.388). Catalysed by glucose-6-phosphate 1-dehydrogenase: zwf; NAD+ dependent glucose-6-phosphate dehydrogenase: IPV69_22805.
alpha-D-Glucose 6-phosphate <=> beta-D-Fructose 6-phosphate (R02740, EC 5.3.1.9). Catalysed by glucose-6-phosphate isomerase: pgi.
alpha-D-Glucose 6-phosphate <=> D-Fructose 6-phosphate (R13199, EC 5.3.1.9). Catalysed by glucose-6-phosphate isomerase: pgi.
D-Glucose 1-phosphate <=> D-Glucose 6-phosphate (R08639, EC 5.4.2.2). Catalysed by phosphoglucomutase: pgm.
D-Glucose 6-phosphate <=> D-Glucose. ATP + D-Glucose <=> ADP + D-Glucose 6-phosphate (R00299, EC 2.7.1.2). Catalysed by glucokinase: glk (IPV69_10345); glucokinase: IPV69_03915, IPV69_25950.
D-Glucono-1,5-lactone <=> D-Gluconic acid. D-Glucono-1,5-lactone + H2O <=> D-Gluconic acid (R01519, EC 3.1.1.17). Catalysed by gluconolactonase: IPV69_08715, IPV69_16335, IPV69_18125.
D-Glucose <=> D-Glucono-1,5-lactone. D-Glucose + Ubiquinone <=> D-Glucono-1,5-lactone + Ubiquinol (R06620, EC 1.1.5.2). Catalysed by quinoprotein glucose dehydrogenase: IPV69_11305, IPV69_24400.
D-Glucose 6-phosphate <=> D-Fructose 6-phosphate (R00771, EC 5.3.1.9). Catalysed by glucose-6-phosphate isomerase: pgi.
D-Glucose 6-phosphate <=> 1D-myo-Inositol 3-phosphate (R07324, EC 5.5.1.4). Catalysed by myo-inositol-1-phosphate synthase: IPV69_08540.
1D-myo-Inositol 3-phosphate <=> myo-Inositol. 1D-myo-Inositol 3-phosphate + H2O <=> myo-Inositol + Orthophosphate (R01187, EC 3.1.3.25). Catalysed by myo-inositol-1(or 4)-monophosphatase: IPV69_15595.
myo-Inositol <=> 2,4,6/3,5-Pentahydroxycyclohexanone. myo-Inositol + NAD+ <=> 2,4,6/3,5-Pentahydroxycyclohexanone + NADH + H+ (R01183, EC 1.1.1.18). Catalysed by myo-inositol 2-dehydrogenase / D-chiro-inositol 1-dehydrogenase: IPV69_02860.
Starch <=> D-Glucose 1-phosphate. Starch + Orthophosphate <=> Amylose + D-Glucose 1-phosphate (R02111, EC 2.4.1.1). Catalysed by glycogen phosphorylase: IPV69_21295, glgP (IPV69_24925).
Starch <=> Maltose + Dextrin. Starch <=> Dextrin + Maltose (R02112, EC 3.2.1.1). Catalysed by alpha-amylase: IPV69_20015.
Maltodextrin <=> Maltose. Maltodextrin + H2O <=> Maltose (R11262, EC 3.2.1.1). Catalysed by alpha-amylase: IPV69_20015.
3,4-Dihydroanhydrorhodovibrin <=> 3',4'-Dihydrorhodovibrin. 3,4-Dihydroanhydrorhodovibrin + H2O <=> 3',4'-Dihydrorhodovibrin (R07528, EC 4.2.1.131). Catalysed by carotenoid 1,2-hydratase: IPV69_02315.
Succinate <=> Succinyl-CoA. ATP + Succinate + CoA <=> ADP + Orthophosphate + Succinyl-CoA (R00405, EC 6.2.1.5). Catalysed by succinyl-CoA synthetase alpha subunit: sucD (IPV69_03675); succinyl-CoA synthetase beta subunit: sucC (IPV69_14690).
Succinate <=> Fumarate. Quinone + Succinate <=> Hydroquinone + Fumarate (R02164, EC 1.3.5.1). Catalysed by succinate dehydrogenase flavoprotein subunit: sdhA (IPV69_09685); succinate dehydrogenase iron-sulfur subunit: sdhB (IPV69_24210); succinate dehydrogenase cytochrome b subunit: IPV69_09670.
L-Threonine <=> Glycine. L-Threonine <=> Glycine + Acetaldehyde (R00751, EC 4.1.2.48). Catalysed by threonine aldolase: IPV69_11550.
L-Threonine <=> 2-Oxobutanoate. L-Threonine <=> 2-Oxobutanoate + Ammonia (R00996, EC 4.3.1.19). Catalysed by threonine dehydratase: IPV69_01950.
Chlorobactene <=> Hydroxychlorobactene. Chlorobactene + H2O <=> Hydroxychlorobactene (R07543, EC 4.2.1.131). Catalysed by carotenoid 1,2-hydratase: IPV69_02315.
Hydroxychlorobactene <=> Hydroxychlorobactene glucoside (R07544). Catalysed by chlorobactene glucosyltransferase: IPV69_18620.
(2'S)-Deoxymyxol 2'-alpha-L-fucoside <=> (3R,2'S)-Myxol 2'-alpha-L-fucoside (R07556, EC 1.14.13.-). Catalysed by beta-carotene hydroxylase: IPV69_13805.
1'-Hydroxy-gamma-carotene <=> 1'-Hydroxy-gamma-carotene glucoside (R07546). Catalysed by chlorobactene glucosyltransferase: IPV69_18620.
Links Echinenone and 3'-Hydroxyechinenone. Echinenone + 2 Reduced ferredoxin + H+ + Oxygen <=> 3'-Hydroxyechinenone + 2 Oxidized ferredoxin + H2O (R07561, EC 1.14.13.-). Catalysed by beta-carotene hydroxylase: IPV69_13805.
4,4'-Diaponeurosporene <=> 4,4'-Diaponeurosporenic acid. 4,4'-Diaponeurosporene + 3 Reduced acceptor + 3 Oxygen <=> 4,4'-Diaponeurosporenic acid + 3 Acceptor + 4 H2O (R07654). Catalysed by diapolycopene oxygenase: crtI (IPV69_01380).
4,4'-Diapolycopene <=> 4,4'-Diapolycopenedial. 4,4'-Diapolycopene + 4 Reduced acceptor + 4 Oxygen <=> 4,4'-Diapolycopenedial + 4 Acceptor + 6 H2O (R09671, EC 1.14.99.44). Catalysed by diapolycopene oxygenase: crtI.
AMP <=> ADP. ATP + AMP <=> 2 ADP (R00127, EC 2.7.4.3). Catalysed by adenylate kinase: IPV69_07020, IPV69_22140.
IMP <=> 1-(5'-Phosphoribosyl)-5-formamido-4-imidazolecarboxamide. IMP + H2O <=> 1-(5'-Phosphoribosyl)-5-formamido-4-imidazolecarboxamide (R01127, EC 3.5.4.10). Catalysed by phosphoribosylaminoimidazolecarboxamide formyltransferase / IMP cyclohydrolase: purH (IPV69_09615).
IMP <=> Xanthosine 5'-phosphate. IMP + NAD+ + H2O <=> Xanthosine 5'-phosphate + NADH + H+ (R01130, EC 1.1.1.205). Catalysed by IMP dehydrogenase: guaB (IPV69_05755).
Xanthosine 5'-phosphate <=> Xanthine. Xanthosine 5'-phosphate + Diphosphate <=> Xanthine + 5-Phospho-alpha-D-ribose 1-diphosphate (R02142, EC 2.4.2.8). Catalysed by hypoxanthine phosphoribosyltransferase: hpt (IPV69_11255).
Xanthosine 5'-phosphate <=> Xanthosine. Xanthosine 5'-phosphate + H2O <=> Xanthosine + Orthophosphate (R02719, EC 3.1.3.5). Catalysed by 5'/3'-nucleotidase: surE (IPV69_22585).
Sulfate <=> Adenylyl sulfate. ATP + Sulfate <=> Diphosphate + Adenylyl sulfate (R00529, EC 2.7.7.4). Catalysed by bifunctional enzyme CysN/CysC: cysN (IPV69_05075); sulfate adenylyltransferase subunit 2: cysD (IPV69_05070), cysD (IPV69_26760).
L-Asparagine <=> L-Aspartate. ATP + L-Aspartate + L-Glutamine + H2O <=> AMP + Diphosphate + L-Asparagine + L-Glutamate (R00578, EC 6.3.5.4). Catalysed by asparagine synthase (glutamine-hydrolysing): asnB (IPV69_01020), asnB (IPV69_25110).
(S)-Lactate <=> Pyruvate. (S)-Lactate + NAD+ <=> Pyruvate + NADH + H+ (R00703, EC 1.1.1.27). Catalysed by L-lactate dehydrogenase: IPV69_01175, IPV69_16500.
Ethanol <=> Acetaldehyde. Ethanol + NADP+ <=> Acetaldehyde + NADPH + H+ (R00746, EC 1.1.1.2). Catalysed by alcohol/geraniol dehydrogenase (NADP+): IPV69_21200; alcohol dehydrogenase (NADP+): IPV69_11695.
Ethanol <=> Acetaldehyde. Ethanol + NAD+ <=> Acetaldehyde + NADH + H+ (R00754, EC 1.1.1.1). Catalysed by alcohol dehydrogenase: IPV69_00270.
5-Phosphoribosylamine <=> 5-Phospho-alpha-D-ribose 1-diphosphate. 5-Phosphoribosylamine + Diphosphate + L-Glutamate <=> L-Glutamine + 5-Phospho-alpha-D-ribose 1-diphosphate + H2O (R01072, EC 2.4.2.14). Catalysed by amidophosphoribosyltransferase: IPV69_03635.
L-Leucine <=> 4-Methyl-2-oxopentanoate. L-Leucine + 2-Oxoglutarate <=> 4-Methyl-2-oxopentanoate + L-Glutamate (R01090, EC 2.6.1.42). Catalysed by branched-chain amino acid aminotransferase: IPV69_00455, ilvE.
alpha-D-Glucose <=> beta-D-Glucose (R01602, EC 5.1.3.3). Catalysed by aldose 1-epimerase: IPV69_03850.
beta-D-Glucose <=> beta-D-Glucose 6-phosphate. ATP + beta-D-Glucose <=> ADP + beta-D-Glucose 6-phosphate (R01600, EC 2.7.1.2). Catalysed by glucokinase: glk; glucokinase: IPV69_03915, IPV69_25950.
Apo-[acyl-carrier protein] <=> Acyl-carrier protein. CoA + Apo-[acyl-carrier protein] <=> Adenosine 3',5'-bisphosphate + Acyl-carrier protein (R01625, EC 2.7.8.7). Catalysed by holo-[acyl-carrier protein] synthase: acpS (IPV69_21335).
alpha-D-Glucose <=> alpha-D-Glucose 6-phosphate. ATP + alpha-D-Glucose <=> ADP + alpha-D-Glucose 6-phosphate (R01786, EC 2.7.1.2). Catalysed by glucokinase: glk; glucokinase: IPV69_03915, IPV69_25950.
N-Acetylornithine <=> N-Acetyl-L-glutamate 5-semialdehyde. N-Acetylornithine + 2-Oxoglutarate <=> N-Acetyl-L-glutamate 5-semialdehyde + L-Glutamate (R02283, EC 2.6.1.11). Catalysed by acetylornithine/N-succinyldiaminopimelate aminotransferase: IPV69_07120.
5-Phosphoribosylamine <=> 5'-Phosphoribosylglycinamide. ATP + 5-Phosphoribosylamine + Glycine <=> ADP + Orthophosphate + 5'-Phosphoribosylglycinamide (R04144, EC 6.3.4.13). Catalysed by phosphoribosylamine---glycine ligase: purD (IPV69_17660).
5'-Phosphoribosylglycinamide <=> 5'-Phosphoribosyl-N-formylglycinamide. 10-Formyltetrahydrofolate + 5'-Phosphoribosylglycinamide <=> Tetrahydrofolate + 5'-Phosphoribosyl-N-formylglycinamide (R04325, EC 2.1.2.2). Catalysed by phosphoribosylglycinamide formyltransferase 1: IPV69_22305.
5'-Phosphoribosyl-N-formylglycinamide <=> 2-(Formamido)-N1-(5'-phosphoribosyl)acetamidine. ATP + 5'-Phosphoribosyl-N-formylglycinamide + L-Glutamine + H2O <=> ADP + Orthophosphate + 2-(Formamido)-N1-(5'-phosphoribosyl)acetamidine + L-Glutamate (R04463, EC 6.3.5.3). Catalysed by phosphoribosylformylglycinamidine synthase subunit PurQ / glutaminase: purQ; phosphoribosylformylglycinamidine synthase subunit PurSL: IPV69_11545.
2-(Formamido)-N1-(5'-phosphoribosyl)acetamidine <=> Aminoimidazole ribotide. ATP + 2-(Formamido)-N1-(5'-phosphoribosyl)acetamidine <=> ADP + Orthophosphate + Aminoimidazole ribotide (R04208, EC 6.3.3.1). Catalysed by phosphoribosylformylglycinamidine cyclo-ligase: IPV69_13905.
Aminoimidazole ribotide <=> 5-Carboxyamino-1-(5-phospho-D-ribosyl)imidazole. ATP + Aminoimidazole ribotide + HCO3- <=> ADP + Orthophosphate + 5-Carboxyamino-1-(5-phospho-D-ribosyl)imidazole (R07404, EC 6.3.4.18). Catalysed by 5-(carboxyamino)imidazole ribonucleotide synthase: IPV69_00845.
5-Carboxyamino-1-(5-phospho-D-ribosyl)imidazole <=> 1-(5-Phospho-D-ribosyl)-5-amino-4-imidazolecarboxylate (R07405, EC 5.4.99.18). Catalysed by 5-(carboxyamino)imidazole ribonucleotide mutase: purE (IPV69_00985).
1-(5-Phospho-D-ribosyl)-5-amino-4-imidazolecarboxylate <=> 1-(5'-Phosphoribosyl)-5-amino-4-(N-succinocarboxamide)-imidazole. ATP + 1-(5-Phospho-D-ribosyl)-5-amino-4-imidazolecarboxylate + L-Aspartate <=> ADP + Orthophosphate + 1-(5'-Phosphoribosyl)-5-amino-4-(N-succinocarboxamide)-imidazole (R04591, EC 6.3.2.6). Catalysed by phosphoribosylaminoimidazole-succinocarboxamide synthase: IPV69_06305.
1-(5'-Phosphoribosyl)-5-amino-4-(N-succinocarboxamide)-imidazole <=> 1-(5'-Phosphoribosyl)-5-amino-4-imidazolecarboxamide. 1-(5'-Phosphoribosyl)-5-amino-4-(N-succinocarboxamide)-imidazole <=> Fumarate + 1-(5'-Phosphoribosyl)-5-amino-4-imidazolecarboxamide (R04559, EC 4.3.2.2). Catalysed by adenylosuccinate lyase: IPV69_11895.
1-(5'-Phosphoribosyl)-5-amino-4-imidazolecarboxamide <=> 1-(5'-Phosphoribosyl)-5-formamido-4-imidazolecarboxamide. 10-Formyltetrahydrofolate + 1-(5'-Phosphoribosyl)-5-amino-4-imidazolecarboxamide <=> Tetrahydrofolate + 1-(5'-Phosphoribosyl)-5-formamido-4-imidazolecarboxamide (R04560, EC 2.1.2.3). Catalysed by phosphoribosylaminoimidazolecarboxamide formyltransferase / IMP cyclohydrolase: purH.
2-Octaprenyl-6-methoxy-1,4-benzoquinone <=> 2-Octaprenyl-3-methyl-6-methoxy-1,4-benzoquinone. 2-Octaprenyl-6-methoxy-1,4-benzoquinone + S-Adenosyl-L-methionine <=> 2-Octaprenyl-3-methyl-6-methoxy-1,4-benzoquinone + S-Adenosyl-L-homocysteine (R04990). Catalysed by demethylmenaquinone methyltransferase / 2-methoxy-6-polyprenyl-1,4-benzoquinol methylase: IPV69_10790, IPV69_16565.
2-Octaprenyl-3-methyl-5-hydroxy-6-methoxy-1,4-benzoquinone <=> Ubiquinone-8. 2-Octaprenyl-3-methyl-5-hydroxy-6-methoxy-1,4-benzoquinone + S-Adenosyl-L-methionine <=> Ubiquinone-8 + S-Adenosyl-L-homocysteine (R05614, EC 2.1.1.64). Catalysed by 2-polyprenyl-6-hydroxyphenyl methylase / 3-demethylubiquinone-9 3-methyltransferase: IPV69_12965.
Lathosterol <=> 7-Dehydrocholesterol. Lathosterol + 2 Ferrocytochrome b5 + Oxygen + 2 H+ <=> 7-Dehydrocholesterol + 2 Ferricytochrome b5 + 2 H2O (R07215, EC 1.14.19.20). Catalysed by Delta7-sterol 5-desaturase: IPV69_17435.
Diplopterol <=> Squalene. Squalene + H2O <=> Diplopterol (R07323, EC 4.2.1.129). Catalysed by squalene-hopene/tetraprenyl-beta-curcumene cyclase: shc (IPV69_04890), IPV69_19905.
UDP-glucose <=> D-Glucose 1-phosphate. UTP + D-Glucose 1-phosphate <=> Diphosphate + UDP-glucose (R00289, EC 2.7.7.9). Catalysed by UTP--glucose-1-phosphate uridylyltransferase: galU (IPV69_06520), IPV69_25010.
UDP-glucose <=> Amylose. UDP-glucose + Amylose <=> UDP + Amylose (R00292, EC 2.4.1.11). Catalysed by glycogen synthase: IPV69_11110; glycogen synthase: IPV69_02030, IPV69_05435.
D-Fructose <=> D-Fructose 6-phosphate. ATP + D-Fructose <=> ADP + D-Fructose 6-phosphate (R00760, EC 2.7.1.4). Catalysed by fructokinase: IPV69_03780.
Prephytoene diphosphate <=> all-trans-Phytoene + Diphosphate (R07270, EC 2.5.1.32). Catalysed by 15-cis-phytoene synthase: IPV69_01560, IPV69_04900.
Episterol + 2 Ferrocytochrome b5 + Oxygen + 2 H+ <=> 5,7,24(28)-Ergostatrienol + 2 Ferricytochrome b5 + 2 H2O (R07505). Catalysed by Delta7-sterol 5-desaturase: IPV69_17435.
Enzyme N6-(dihydrolipoyl)lysine + NAD+ <=> Enzyme N6-(lipoyl)lysine + NADH + H+ (R07618, EC 1.8.1.4). Catalysed by dihydrolipoyl dehydrogenase: lpdA.

Other genes on the map:
IPV69_17115: pyruvate, phosphate dikinase [K01006; EC 2.7.9.1]
plsX (IPV69_19110): phosphate acyltransferase PlsX [K03621; EC 2.3.1.274]
IPV69_05220: carbon-nitrogen hydrolase [K12251; EC 3.5.1.53]
IPV69_24415: CRTAC1 family protein [K21162]

This pathway is Biosynthesis of secondary metabolites - Humisphaera borealis.
KEGG pathway hbs01110

Modules complete in this genome:
Lysine biosynthesis, DAP aminotransferase pathway, aspartate => lysine (M00527)
Valine/isoleucine biosynthesis, pyruvate => valine / 2-oxobutanoate => isoleucine (M00019)
Cysteine biosynthesis, serine => cysteine (M00021)
Shikimate pathway, phosphoenolpyruvate + erythrose-4P => chorismate (M00022)
C10-C20 isoprenoid biosynthesis, bacteria (M00364)
C10-C20 isoprenoid biosynthesis, archaea (M00365)
Pantothenate biosynthesis, valine/L-aspartate => pantothenate (M00119)
C5 isoprenoid biosynthesis, non-mevalonate pathway (M00096)
Lycopene biosynthesis, geranylgeranyl-PP => lycopene (M00097)
Leucine biosynthesis, 2-oxoisovalerate => 2-oxoisocaproate (M00432)
Siroheme biosynthesis, glutamyl-tRNA => siroheme (M00846)
dTDP-L-Rha biosynthesis, Glc-1P => dTDP-L-Rha (M00793)

Related pathways:
Glycolysis / Gluconeogenesis; Citrate cycle (TCA cycle); Pentose phosphate pathway; Ascorbate and aldarate metabolism; Steroid biosynthesis; Ubiquinone and other terpenoid-quinone biosynthesis; Arginine biosynthesis; Purine metabolism; Alanine, aspartate and glutamate metabolism; Glycine, serine and threonine metabolism; Monobactam biosynthesis; Cysteine and methionine metabolism; Valine, leucine and isoleucine degradation; Valine, leucine and isoleucine biosynthesis; Lysine biosynthesis; Penicillin and cephalosporin biosynthesis; Carbapenem biosynthesis; Histidine metabolism; Tryptophan metabolism; Phenylalanine, tyrosine and tryptophan biosynthesis; Novobiocin biosynthesis; Cyanoamino acid metabolism; Starch and sucrose metabolism; Streptomycin biosynthesis; Polyketide sugar unit biosynthesis; Acarbose and validamycin biosynthesis; Glycerophospholipid metabolism; alpha-Linolenic acid metabolism; Glyoxylate and dicarboxylate metabolism; Butanoate metabolism; Riboflavin metabolism; Pantothenate and CoA biosynthesis; Porphyrin metabolism; Terpenoid backbone biosynthesis; Carotenoid biosynthesis; Sesquiterpenoid and triterpenoid biosynthesis; Biosynthesis of various plant secondary metabolites
